SRR9206026.asm1 (Gibbons-Lab/2021_microbiome_course_data): Cofactor and Prosthetic Group Biosynthesis
Organism: an organism or community that the file does not name
114 reactions and 106 genes.
The model file names no subsystems; reactions are grouped by the subsystem or pathway that their identifiers have in BiGG, VMH, KEGG or MetaCyc, so a group may be only a fragment of its pathway.

1. 4-amino-4-deoxychorismate synthase (ADCS), EC 2.6.1.85
   Chorismate + L-Glutamine -> 4-amino-4-deoxychorismate + L-Glutamate  (cytosol)
   Genes: k141_125_215 or k141_125_216 or k141_61_80 or (k141_125_215 and k141_125_216) or (k141_125_216 and k141_61_80)

2. 4-aminobenzoate synthase (ADCL), EC 4.1.3.38
   4-amino-4-deoxychorismate -> 4-Aminobenzoate + H+ + Pyruvate  (cytosol)
   Genes: k141_102_9 or k141_125_216 or k141_61_79 or k141_61_80

3. Dihydropteroate synthase (DHPS2), EC 2.5.1.15
   4-Aminobenzoate + 6-hydroxymethyl-dihydropterin pyrophosphate -> Dihydropteroate + Diphosphate  (cytosol)
   Genes: k141_126_147

4. Dihydrofolate synthase (DHFS), EC 6.3.2.12, 6.3.2.17
   ATP + Dihydropteroate + L-Glutamate -> ADP + 7,8-Dihydrofolate + H+ + Phosphate  (cytosol)
   Genes: k141_51_18

5. Dihydrofolate reductase (DHFR), EC 1.5.1.3
   7,8-Dihydrofolate + H+ + NADPH <-> NADP+ + 5,6,7,8-Tetrahydrofolate  (cytosol)
   Genes: k141_126_17 or k141_16_142 or k141_16_143

6. 1-deoxy-D-xylulose 5-phosphate synthase (DXPS), EC 2.2.1.7
   Glyceraldehyde 3-phosphate + H+ + Pyruvate -> CO2 + 1-deoxy-D-xylulose 5-phosphate  (cytosol)
   Genes: k141_131_94 or k141_97_132

7. 1-deoxy-D-xylulose reductoisomerase (DXPRIi), EC 1.1.1.267
   1-deoxy-D-xylulose 5-phosphate + H+ + NADPH -> 2-C-methyl-D-erythritol 4-phosphate + NADP+  (cytosol)
   Genes: k141_16_247

8. 2-C-methyl-D-erythritol 4-phosphate cytidylyltransferase (MEPCT), EC 2.7.7.60
   2-C-methyl-D-erythritol 4-phosphate + CTP + H+ -> 4-(cytidine 5'-diphospho)-2-C-methyl-D-erythritol + Diphosphate  (cytosol)
   Genes: k141_118_10 or k141_118_46

9. 4-(cytidine 5'-diphospho)-2-C-methyl-D-erythritol kinase (CDPMEK), EC 2.7.1.148
   4-(cytidine 5'-diphospho)-2-C-methyl-D-erythritol + ATP -> 2-phospho-4-(cytidine 5'-diphospho)-2-C-methyl-D-erythritol + ADP + H+  (cytosol)
   Genes: k141_125_90

10. 2-C-methyl-D-erythritol 2,4-cyclodiphosphate synthase (MECDPS), EC 4.6.1.12
   2-phospho-4-(cytidine 5'-diphospho)-2-C-methyl-D-erythritol -> 2-C-methyl-D-erythritol 2,4-cyclodiphosphate + CMP  (cytosol)
   Genes: k141_118_10

11. 2C-methyl-D-erythritol 2,4 cyclodiphosphate dehydratase (MECDPDH2)
   2-C-methyl-D-erythritol 2,4-cyclodiphosphate + NADH -> 1-hydroxy-2-methyl-2-(E)-butenyl 4-diphosphate + H2O + NAD+  (cytosol)
   Genes: k141_71_102

12. 1-hydroxy-2-methyl-2-(E)-butenyl 4-diphosphate reductase (dmpp) (DMPPS), EC 1.17.1.2
   1-hydroxy-2-methyl-2-(E)-butenyl 4-diphosphate + H+ + NADH -> Dimethylallyl diphosphate + H2O + NAD+  (cytosol)
   Genes: k141_16_120 or k141_95_40

13. Dimethylallyltranstransferase (DMATT), EC 2.5.1.1
   Dimethylallyl diphosphate + Isopentenyl diphosphate -> Geranyl diphosphate + Diphosphate  (cytosol)
   Genes: k141_16_123 or k141_17_9

14. Geranyltranstransferase (GRTT), EC 2.5.1.10
   Geranyl diphosphate + Isopentenyl diphosphate -> Farnesyl diphosphate + Diphosphate  (cytosol)
   Genes: k141_126_86 or k141_16_123 or k141_17_9

15. Octaprenyl pyrophosphate synthase (OCTDPS), EC 2.5.1.90
   Farnesyl diphosphate + 5 Isopentenyl diphosphate -> All-trans-Octaprenyl diphosphate + 5 Diphosphate  (cytosol)
   Genes: k141_17_9

16. 1,4-dihydroxy-2-naphthoate octaprenyltransferase (DHNAOT4), EC 2.5.1.74
   1,4-Dihydroxy-2-naphthoate + H+ + All-trans-Octaprenyl diphosphate -> 2-Demethylmenaquinol 8 + CO2 + Diphosphate  (cytosol)
   Genes: k141_18_34

17. S-adenosylmethione:2-demthylmenaquinole methyltransferase (menaquinone 8) (AMMQLT8), EC 2.1.1.163
   2-Demethylmenaquinol 8 + S-Adenosyl-L-methionine -> S-Adenosyl-L-homocysteine + H+ + Menaquinol 8  (cytosol)
   Genes: k141_95_124

18. Undecaprenyl diphosphate synthase (UDCPDPS), EC 2.5.1.31
   Farnesyl diphosphate + 8 Isopentenyl diphosphate + H+ -> 8 Diphosphate + Undecaprenyl diphosphate  (cytosol)
   Genes: k141_126_86 or (k141_126_86 and k141_17_9)

19. 1-hydroxy-2-methyl-2-(E)-butenyl 4-diphosphate reductase (ipdp) (IPDPS), EC 1.17.1.2
   1-hydroxy-2-methyl-2-(E)-butenyl 4-diphosphate + H+ + NADH -> H2O + Isopentenyl diphosphate + NAD+  (cytosol)
   Genes: k141_95_40

20. Pyridoxine 5'-phosphate synthase (PDX5PS)
   1-deoxy-D-xylulose 5-phosphate + NAD+ + O-Phospho-4-hydroxy-L-threonine -> CO2 + 2 H2O + H+ + NADH + Pyridoxine 5'-phosphate + Phosphate  (cytosol)
   Genes: k141_118_41 or (k141_118_41 and k141_95_1)

21. Pyridoxine 5'-phosphate oxidase (PDX5POi), EC 1.4.3.5
   O2 + Pyridoxine 5'-phosphate -> Hydrogen peroxide + Pyridoxal 5'-phosphate  (cytosol)
   Genes: k141_94_167

22. D-alanine transaminase (ALATA_D2)
   D-Alanine + Pyridoxal 5'-phosphate -> Pyridoxamine 5'-phosphate + Pyruvate  (cytosol)
   Genes: k141_61_181

23. Hypothetical enyme (HYPOE), EC 3.1.3.74
   H2O + Pyridoxamine 5'-phosphate -> Phosphate + Pyridoxamine  (cytosol)

24. Pyridoxamine kinase (PYDAMK), EC 2.7.1.35
   ATP + Pyridoxamine -> ADP + H+ + Pyridoxamine 5'-phosphate  (cytosol)
   Genes: k141_45_138

25. Pyridoxamine 5'-phosphate oxidase (PYAM5PO), EC 1.4.3.5
   H2O + O2 + Pyridoxamine 5'-phosphate -> Hydrogen peroxide + Ammonium + Pyridoxal 5'-phosphate  (cytosol)
   Genes: k141_94_167

26. Alanine transaminase (ALATA_L2)
   L-Alanine + Pyridoxal 5'-phosphate -> Pyridoxamine 5'-phosphate + Pyruvate  (cytosol)
   Genes: k141_61_181

27. Pyridoxal 5-phosphate phosphatase (PYDXPP), EC 3.1.3.74
   H2O + Pyridoxal 5'-phosphate -> Phosphate + Pyridoxal  (cytosol)
   Genes: k141_109_20

28. Pyridoxine 5-phosphate phosphatase (PDXPP), EC 3.1.3.74
   H2O + Pyridoxine 5'-phosphate -> Phosphate + Pyridoxine  (cytosol)
   Genes: k141_109_20

29. Pyridoxine kinase (PYDXNK), EC 2.7.1.35
   ATP + Pyridoxine -> ADP + H+ + Pyridoxine 5'-phosphate  (cytosol)
   Genes: k141_45_138

30. Thiazole phosphate synthesis (THZPSN)
   ATP + L-Cysteine + 1-deoxy-D-xylulose 5-phosphate + L-Tyrosine -> 4-Hydroxy-benzyl alcohol + 4-Methyl-5-(2-phosphoethyl)-thiazole + L-Alanine + AMP + CO2 + H2O + H+ + Diphosphate  (cytosol)
   Genes: k141_42_66 or k141_73_17 or k141_73_20 or k141_92_23 or (k141_42_66 and k141_73_17) or (k141_73_17 and k141_73_18 and k141_73_20) or (k141_73_17 and k141_73_18 and k141_73_20 and k141_73_22)

31. Thiamine-phosphate diphosphorylase (TMPPP), EC 2.5.1.3
   2-Methyl-4-amino-5-hydroxymethylpyrimidine diphosphate + 4-Methyl-5-(2-phosphoethyl)-thiazole + H+ -> Diphosphate + Thiamin monophosphate  (cytosol)
   Genes: k141_61_52 or k141_73_21

32. Thiamine-phosphate kinase (TMPK), EC 2.7.4.16
   ATP + Thiamin monophosphate -> ADP + Thiamine diphosphate  (cytosol)
   Genes: k141_15_28

33. 2-oxoglutarate decarboxylase (OXGDC2), EC 4.1.1.71
   2-Oxoglutarate + H+ + Thiamine diphosphate -> CO2 + Succinate semialdehyde-thiamin diphosphate anion  (cytosol)
   Genes: k141_109_22

34. 2-succinyl-6-hydroxy-2,4-cyclohexadiene 1-carboxylate synthase (SHCHCS2)
   Isochorismate + Succinate semialdehyde-thiamin diphosphate anion -> 2-Succinyl-6-hydroxy-2,4-cyclohexadiene-1-carboxylate + Pyruvate + Thiamine diphosphate  (cytosol)
   Genes: k141_109_22

35. O-succinylbenzoate-CoA synthase (SUCBZS), EC 4.2.1.113
   2-Succinyl-6-hydroxy-2,4-cyclohexadiene-1-carboxylate -> H2O + O-Succinylbenzoate  (cytosol)

36. O-succinylbenzoate-CoA ligase (SUCBZL), EC 6.2.1.26
   ATP + CoA + O-Succinylbenzoate -> AMP + Diphosphate + O-Succinylbenzoyl-CoA  (cytosol)
   Genes: k141_12_41

37. 1,4-dihydroxy-2-napthoyl-CoA synthase (DHNCOAS)
   H+ + O-Succinylbenzoyl-CoA -> 1,4-dihydroxy-2-napthoyl-CoA + H2O  (cytosol)
   Genes: k141_109_23

38. 1,4-dihydroxy-2-napthoyl-CoA thioesterase (DHNCOAT)
   1,4-dihydroxy-2-napthoyl-CoA + H2O -> CoA + 1,4-Dihydroxy-2-naphthoate + H+  (cytosol)
   Genes: k141_109_20

39. Naphthoate synthase (NPHS), EC 4.1.3.36
   O-Succinylbenzoyl-CoA -> CoA + 1,4-Dihydroxy-2-naphthoate  (cytosol)
   Genes: k141_109_23

40. Thiamin pyrophosphatase (TDP), EC 3.6.1.-, 3.6.1.15
   H2O + Thiamine diphosphate -> H+ + Phosphate + Thiamin monophosphate  (cytosol)
   Genes: k141_17_155

41. 8-amino-7-oxononanoate synthase (AOXSr), EC 2.3.1.47
   L-Alanine + H+ + Pimeloyl-CoA <-> 8-Amino-7-oxononanoate + CO2 + CoA  (cytosol)
   Genes: k141_131_150 or k141_17_292 or k141_21_15

42. Adenosylmethionine-8-amino-7-oxononanoate transaminase (AMAOTr), EC 2.6.1.62
   8-Amino-7-oxononanoate + S-Adenosyl-L-methionine <-> S-Adenosyl-4-methylthio-2-oxobutanoate + 7,8-Diaminononanoate  (cytosol)
   Genes: k141_21_14

43. Dethiobiotin synthase (DBTS), EC 6.3.3.3
   ATP + CO2 + 7,8-Diaminononanoate -> ADP + Dethiobiotin + 3 H+ + Phosphate  (cytosol)
   Genes: k141_21_18

44. Biotin synthase (ala-L producing) (BTS2)
   L-Cysteine + Dethiobiotin <-> L-Alanine + Biotin + 2 H+  (cytosol)
   Genes: k141_21_14

45. Biotin synthase (BTS3r), EC 2.8.1.6
   Dethiobiotin + 2 Sulfur <-> Biotin + Hydrogen sulfide  (cytosol)
   Genes: k141_21_14 or k141_92_24

46. Biotin synthase (BTS4), EC 2.8.1.6
   S-Adenosyl-L-methionine + Dethiobiotin + Sulfur -> Biotin + 5'-Deoxyadenosine + H+ + L-Methionine  (cytosol)
   Genes: k141_21_14

47. 5'-deoxyadenosine nuclosidase (5DOAN)
   5'-Deoxyadenosine + H2O -> 5'-deoxyribose + Adenine  (cytosol)

48. DTBTST
   2 S-Adenosyl-L-methionine + Dethiobiotin + Sulfur -> Biotin + 2 5'-Deoxyadenosine + 2 L-Methionine  (cytosol)
   Genes: k141_21_14

49. Glutamyl-tRNA synthetase (GLUTRS), EC 6.1.1.17, 6.1.1.24
   ATP + L-Glutamate + TRNA (Glu) -> AMP + L-Glutamyl-tRNA(Glu) + Diphosphate  (cytosol)
   Genes: k141_51_28 or k141_84_6

50. Glutamyl-tRNA reductase (GLUTRR), EC 1.2.1.70
   L-Glutamyl-tRNA(Glu) + H+ + NADPH -> L-Glutamate 1-semialdehyde + NADP+ + TRNA (Glu)  (cytosol)

51. GSEALD
   L-Glutamate 1-semialdehyde + H2O + NADP+ -> L-Glutamate + 2 H+ + NADPH  (cytosol)

52. O-Phospho-4-hydroxy-L-threonine:2-oxoglutarate aminotransferase (OHPBAT), EC 2.6.1.52
   L-Glutamate + 2-Oxo-3-hydroxy-4-phosphobutanoate <-> 2-Oxoglutarate + O-Phospho-4-hydroxy-L-threonine  (cytosol)
   Genes: k141_89_236

53. 2-succinyl-5-enolpyruvyl-6-hydroxy-3-cyclohexene-1-carboxylate synthase (SEPHCHCS), EC 2.2.1.9
   2-Oxoglutarate + H+ + Isochorismate -> 2-succinyl-5-enolpyruvyl-6-hydroxy-3-cyclohexene-1-carboxylate + CO2  (cytosol)
   Genes: k141_109_22

54. 2-succinyl-6-hydroxy-2,4-cyclohexadiene 1-carboxylate synthase (SHCHCS3), EC 4.2.99.20
   2-succinyl-5-enolpyruvyl-6-hydroxy-3-cyclohexene-1-carboxylate -> 2-Succinyl-6-hydroxy-2,4-cyclohexadiene-1-carboxylate + Pyruvate  (cytosol)
   Genes: k141_109_22

55. 4-Hydroxy-L-threonine synthase (4HTHRS), EC 4.2.3.1
   H2O + O-Phospho-4-hydroxy-L-threonine -> 4-Hydroxy-L-threonine + Phosphate  (cytosol)
   Genes: k141_23_257

56. Adenosyl cobinamide kinase (ADOCBIK), EC 2.7.1.156
   Adenosyl cobinamide + ATP -> Adenosyl cobinamide phosphate + ADP + H+  (cytosol)
   Genes: k141_16_76 or k141_16_77

57. 4-amino-2-methyl-5-phosphomethylpyrimidine synthetase (AMPMS2)
   5-amino-1-(5-phospho-D-ribosyl)imidazole + H2O + NAD+ -> 4-Amino-2-methyl-5-phosphomethylpyrimidine + 2 Formate + 3 H+ + NADH  (cytosol)
   Genes: k141_73_19

58. Phosphomethylpyrimidine kinase (PMPK), EC 2.7.4.7
   4-Amino-2-methyl-5-phosphomethylpyrimidine + ATP -> 2-Methyl-4-amino-5-hydroxymethylpyrimidine diphosphate + ADP  (cytosol)
   Genes: k141_45_138 or k141_61_52

59. Aspartate 1-decarboxylase (ASP1DC), EC 4.1.1.11, 4.1.1.15
   L-Aspartate + H+ -> Beta-Alanine + CO2  (cytosol)
   Genes: k141_71_138 or k141_95_85

60. Pantothenate synthase (PANTS), EC 6.3.2.1
   Beta-Alanine + ATP + (R)-Pantoate -> AMP + H+ + (R)-Pantothenate + Diphosphate  (cytosol)
   Genes: k141_95_86

61. L-aspartate oxidase (ASPO3)
   L-Aspartate + Ubiquinone-8 -> H+ + Iminoaspartate + Ubiquinol-8  (cytosol)
   Genes: k141_17_88

62. Quinolinate synthase (QULNS), EC 2.5.1.72
   Dihydroxyacetone phosphate + Iminoaspartate -> 2 H2O + Phosphate + Quinolinate  (cytosol)
   Genes: k141_17_145

63. Nicotinate-nucleotide diphosphorylase (carboxylating) (NNDPR), EC 2.4.2.19
   2 H+ + 5-Phospho-alpha-D-ribose 1-diphosphate + Quinolinate -> CO2 + Nicotinate D-ribonucleotide + Diphosphate  (cytosol)
   Genes: k141_94_180

64. L-aspartate oxidase (ASPO4)
   L-Aspartate + Menaquinone 8 -> H+ + Iminoaspartate + Menaquinol 8  (cytosol)
   Genes: k141_17_88

65. L-aspartate oxidase (ASPO5), EC 1.5.99
   L-Aspartate + Fumarate -> H+ + Iminoaspartate + Succinate  (cytosol)
   Genes: k141_17_88

66. L-aspartate oxidase (ASPO6), EC 1.4.3.16
   L-Aspartate + O2 -> Hydrogen peroxide + H+ + Iminoaspartate  (cytosol)
   Genes: k141_17_88

67. 6-carboxyhexanoate-CoA ligase (CHCOAL), EC 6.2.1.14
   ATP + CoA + Pimelate -> AMP + Pimeloyl-CoA + Diphosphate  (cytosol)

68. 3,4-Dihydroxy-2-butanone-4-phosphate synthase (DB4PS), EC 4.1.99.12
   D-Ribulose 5-phosphate -> 3,4-dihydroxy-2-butanone 4-phosphate + Formate  (cytosol)
   Genes: k141_46_24

69. Riboflavin synthase (RBFSa), EC 2.5.1.78, 2.5.1.9
   4-(1-D-Ribitylamino)-5-aminouracil + 3,4-dihydroxy-2-butanone 4-phosphate -> 6,7-Dimethyl-8-(1-D-ribityl)lumazine + 2 H2O + Phosphate  (cytosol)
   Genes: k141_51_34 or k141_95_107 or (k141_51_34 and k141_95_107)

70. Riboflavin synthase (RBFSb), EC 2.5.1.9
   2 6,7-Dimethyl-8-(1-D-ribityl)lumazine -> 4-(1-D-Ribitylamino)-5-aminouracil + Riboflavin C17H20N4O6  (cytosol)
   Genes: k141_51_34 or k141_95_107 or (k141_51_34 and k141_95_107)

71. Riboflavin kinase (RBFK), EC 2.7.1.26
   ATP + Riboflavin C17H20N4O6 -> ADP + FMN C17H19N4O9P + H+  (cytosol)
   Genes: k141_71_117

72. FMN adenylyltransferase (FMNAT), EC 2.7.7.2
   ATP + FMN C17H19N4O9P + H+ -> FAD + Diphosphate  (cytosol)
   Genes: k141_71_117

73. FMN reductase (FMNRx2), EC 1.5.1.-, 1.5.1.38, 1.5.1.39
   FMN C17H19N4O9P + H+ + NADPH -> Reduced FMN + NADP+  (cytosol)
   Genes: k141_125_231 or k141_131_89

74. 1-Deoxy-D-xylulose kinase (DXYLK), EC 2.7.1
   ATP + 1-deoxy-D-xylulose -> ADP + 1-deoxy-D-xylulose 5-phosphate + H+  (cytosol)
   Genes: k141_45_177 or k141_61_50

75. Erythrose 4-phosphate dehydrogenase (E4PD), EC 1.2.1.72
   D-Erythrose 4-phosphate + H2O + NAD+ <-> 4-Phospho-D-erythronate + 2 H+ + NADH  (cytosol)
   Genes: k141_95_97

76. Erythronate 4-phosphate (4per) dehydrogenase (PERD), EC 1.1.1.290
   4-Phospho-D-erythronate + NAD+ <-> H+ + NADH + 2-Oxo-3-hydroxy-4-phosphobutanoate  (cytosol)
   Genes: k141_42_118 or k141_94_169

77. GDP diphosphokinase (GDPDPK), EC 2.7.6.5
   ATP + GDP -> AMP + H+ + Guanosine 3',5'-bis(diphosphate)  (cytosol)
   Genes: k141_73_58 or k141_97_222

78. Guanosine-3',5'-bis(diphosphate) 3'-diphosphatase (PPGPPDP), EC 3.1.7.2
   H2O + Guanosine 3',5'-bis(diphosphate) -> GDP + Diphosphate  (cytosol)
   Genes: k141_95_34 or k141_97_222

79. Glutathione oxidoreductase (GTHOr), EC 1.8.1.7
   Oxidized glutathione + H+ + NADPH <-> 2 Reduced glutathione + NADP+  (cytosol)
   Genes: k141_71_67 or k141_94_202

80. Formaldehyde glutathione ligase (spontaneous) (FALGTHLs), EC 4.4.1.22
   Formaldehyde + Reduced glutathione <-> Hydroxymethylglutathione  (cytosol)
   Genes: none (spontaneous)

81. Formaldehyde dehydrogenase (FALDH2), EC 1.1.1.284
   Hydroxymethylglutathione + NAD+ <-> S-Formylglutathione + H+ + NADH  (cytosol)
   Genes: k141_126_204 or k141_45_72

82. S-Formylglutathione hydralase (SFGTHi), EC 3.1.2.12
   S-Formylglutathione + H2O -> Formate + Reduced glutathione + H+  (cytosol)
   Genes: k141_102_274

83. Glutathione hydralase (periplasmic) (GTHRDHpp), EC 3.4.19.13
   Reduced glutathione + H2O -> Cys Gly + L-Glutamate  (periplasm)

84. GTP cyclohydrolase I (GTPCI), EC 3.5.4.16
   GTP + H2O -> 2-Amino-4-hydroxy-6-(erythro-1,2,3-trihydroxypropyl)dihydropteridine triphosphate + Formate + H+  (cytosol)
   Genes: k141_118_54

85. Dihydroneopterin triphosphate pyrophosphatase (DNTPPA), EC 3.6.1.67
   2-Amino-4-hydroxy-6-(erythro-1,2,3-trihydroxypropyl)dihydropteridine triphosphate + H2O -> Dihydroneopterin monophosphate + H+ + Diphosphate  (cytosol)
   Genes: k141_106_51 or k141_89_252 or k141_92_11

86. Dihydroneopterin monophosphate dephosphorylase (DNMPPA), EC 3.6.1.-
   Dihydroneopterin monophosphate + H2O -> Dihydroneopterin + Phosphate  (cytosol)
   Genes: k141_12_88 or k141_89_252 or k141_92_11

87. Dihydroneopterin aldolase reversible (DHNPA2r), EC 4.1.2.25
   Dihydroneopterin <-> 6-hydroxymethyl dihydropterin + Glycolaldehyde  (cytosol)
   Genes: k141_94_120

88. 6-hydroxymethyl-dihydropterin pyrophosphokinase (HPPK2), EC 2.7.6.3
   6-hydroxymethyl dihydropterin + ATP -> 6-hydroxymethyl-dihydropterin pyrophosphate + AMP + H+  (cytosol)
   Genes: k141_126_147 or k141_17_60

89. GTP cyclohydrolase II (25drapp) (GTPCII2), EC 3.5.4.25
   GTP + 3 H2O -> 2,5-Diamino-6-(ribosylamino)-4-(3H)-pyrimidinone 5'-phosphate + Formate + 2 H+ + Diphosphate  (cytosol)
   Genes: k141_46_24

90. Diaminohydroxyphosphoribosylaminopryrimidine deaminase (25drapp) (DHPPDA2), EC 3.5.4.26
   2,5-Diamino-6-(ribosylamino)-4-(3H)-pyrimidinone 5'-phosphate + H2O + H+ -> 5-Amino-6-(5'-phosphoribosylamino)uracil + Ammonium  (cytosol)
   Genes: k141_126_84

91. 5-amino-6-(5-phosphoribosylamino)uracil reductase (APRAUR), EC 1.1.1.193
   5-Amino-6-(5'-phosphoribosylamino)uracil + H+ + NADPH -> 5-Amino-6-(5'-phosphoribitylamino)uracil + NADP+  (cytosol)
   Genes: k141_126_84

92. Pyrimidine phosphatase (PMDPHT), EC 3.1.3.-, 3.1.3.104
   5-Amino-6-(5'-phosphoribitylamino)uracil + H2O -> 4-(1-D-Ribitylamino)-5-aminouracil + Phosphate  (cytosol)
   Genes: k141_97_88 or (k141_51_34 and k141_95_107)

93. GTP diphosphokinase (GTPDPK), EC 2.7.6.5
   ATP + GTP -> AMP + Guanosine 3'-diphosphate 5'-triphosphate + H+  (cytosol)
   Genes: k141_73_58 or k141_97_222

94. Guanosine 3'-diphosphate 5'-triphosphate 3'-diphosphatase (GDPTPDP), EC 3.1.7.2
   Guanosine 3'-diphosphate 5'-triphosphate + H2O -> GTP + Diphosphate  (cytosol)
   Genes: k141_95_34 or k141_97_222

95. Hydroxyethylthiazole kinase (HETZK), EC 2.7.1.50
   4-Methyl-5-(2-hydroxyethyl)-thiazole + ATP -> 4-Methyl-5-(2-phosphoethyl)-thiazole + ADP + H+  (cytosol)
   Genes: k141_73_21 or k141_92_23

96. Hydroxymethylpyrimidine kinase (ATP) (HMPK1), EC 2.7.1.49
   4-Amino-5-hydroxymethyl-2-methylpyrimidine + ATP -> 4-Amino-2-methyl-5-phosphomethylpyrimidine + ADP + H+  (cytosol)
   Genes: k141_61_52

97. Isochorismate synthase (ICHORS), EC 5.4.4.2
   Chorismate <-> Isochorismate  (cytosol)
   Genes: k141_109_21 or k141_109_22

98. Lipoate-ATP adenylate transferase (LIPATPT), EC 2.7.7.63, 6.3.1.20
   ATP + Lipoate + H+ -> Lipoyl-AMP + Diphosphate  (cytosol)
   Genes: k141_102_139

99. Lipoyl-adenylate protein ligase (LIPAMPL)
   Lipoyl-AMP -> AMP + Lipoate (protein bound)  (cytosol)
   Genes: k141_102_139

100. 3-methyl-2-oxobutanoate hydroxymethyltransferase (MOHMT), EC 2.1.2.11
   3-Methyl-2-oxobutanoate + H2O + 5,10-Methylenetetrahydrofolate -> 2-Dehydropantoate + 5,6,7,8-Tetrahydrofolate  (cytosol)
   Genes: k141_73_56

101. 2-dehydropantoate 2-reductase (DPR), EC 1.1.1.169
   2-Dehydropantoate + H+ + NADPH -> NADP+ + (R)-Pantoate  (cytosol)
   Genes: k141_16_107

102. NAD diphosphatase (NADDP), EC 3.6.1.22, 3.6.1.9
   H2O + NAD+ -> AMP + 2 H+ + NMN  (cytosol)
   Genes: k141_17_318 or k141_32_34 or k141_94_198

103. Nicotinamide-nucleotide adenylyltransferase (NMNAT), EC 2.7.7.1, 2.7.7.18
   ATP + H+ + NMN -> NAD+ + Diphosphate  (cytosol)
   Genes: k141_18_37

104. Nicotinamide-nucleotide amidase (NMNDA), EC 3.5.1.42
   H2O + NMN -> Ammonium + Nicotinate D-ribonucleotide  (cytosol)
   Genes: k141_113_23

105. NAD kinase (NADK), EC 2.7.1.23
   ATP + NAD+ -> ADP + H+ + NADP+  (cytosol)
   Genes: k141_118_40

106. NAD nucleosidase (NADN), EC 3.2.2.5, 3.2.2.6, 3.5.1.-
   H2O + NAD+ -> ADPribose + H+ + Nicotinamide  (cytosol)

107. Nicotinamidase (NNAM), EC 3.5.1.19
   H2O + Nicotinamide -> Nicotinate + Ammonium  (cytosol)
   Genes: k141_23_224

108. Nicotinic acid mononucleotide pyrophosphorylase (NAMNPP), EC 6.3.4.21
   ATP + H2O + Nicotinate + 5-Phospho-alpha-D-ribose 1-diphosphate -> ADP + Nicotinate D-ribonucleotide + Phosphate + Diphosphate  (cytosol)
   Genes: k141_18_13

109. NAD synthase (nh3) (NADS1), EC 6.3.1.5, 6.3.5.1
   ATP + Deamino-NAD+ + Ammonium -> AMP + H+ + NAD+ + Diphosphate  (cytosol)
   Genes: k141_102_222

110. Phosphopantothenate-cysteine ligase (PPNCL2), EC 6.3.2.5
   D-4'-Phosphopantothenate + CTP + L-Cysteine -> N-((R)-4-Phosphopantothenoyl)-L-cysteine + CMP + H+ + Diphosphate  (cytosol)
   Genes: k141_131_160

111. Phosphopantothenoylcysteine decarboxylase (PPCDC), EC 4.1.1.36
   N-((R)-4-Phosphopantothenoyl)-L-cysteine + H+ -> CO2 + Pantetheine 4'-phosphate  (cytosol)
   Genes: k141_131_160

112. Pantetheine-phosphate adenylyltransferase (PTPATi), EC 2.7.7.3
   ATP + H+ + Pantetheine 4'-phosphate -> Dephospho-CoA + Diphosphate  (cytosol)
   Genes: k141_32_18

113. Dephospho-CoA kinase (DPCOAK), EC 2.7.1.24
   ATP + Dephospho-CoA -> ADP + CoA + H+  (cytosol)
   Genes: k141_24_121

114. Tyrosine lyase (TYRL), EC 4.1.99.19
   S-Adenosyl-L-methionine + NADPH + L-Tyrosine -> P-Cresol + 5'-Deoxyadenosine + Dehydroglycine + H+ + L-Methionine + NADP+  (cytosol)
   Genes: k141_73_20